Glyoxylate Metabolism in an organism or community that the file does not name
Subsystem of SRR9206312.asm1 (Gibbons-Lab/2021_microbiome_course_data), a genome-scale metabolic model of an organism or community that the file does not name. It holds 5 reactions and 4 genes.
The model file names no subsystems; reactions are grouped by the subsystem or pathway that their identifiers have in BiGG, VMH, KEGG or MetaCyc, so a group may be only a fragment of its pathway.

1. Dehydroglycine Hydratase
   Dehydroglycine + H2O + H+ => Glyoxylate + Ammonium  (cytosol)
   Genes: none (spontaneous)

2. Glyoxalate carboligase, EC 4.1.1.47
   2 Glyoxylate + H+ => 2-Hydroxy-3-oxopropanoate + CO2  (cytosol)
   Genes: k141_27_42

3. Glycolate dehydrogenase (NAD), EC 1.1.1.26, 1.1.1.29, 1.1.1.79
   Glyoxylate + H+ + Nicotinamide adenine dinucleotide - reduced => Glycolate + Nicotinamide adenine dinucleotide  (cytosol)
   Genes: k141_58_66 or k141_91_6

4. Glycolate dehydrogenase (NADP), EC 1.1.1.79
   Glyoxylate + H+ + Nicotinamide adenine dinucleotide phosphate - reduced => Glycolate + Nicotinamide adenine dinucleotide phosphate  (cytosol)
   Genes: k141_58_66 or k141_91_6

5. Glycerate kinase, EC 2.7.1.31
   ATP + (R)-Glycerate => 3-Phospho-D-glycerate + ADP + H+  (cytosol)
   Genes: k141_46_82

Genes: k141_27_42, k141_46_82, k141_58_66, k141_91_6